Nitrogen metabolism in Escherichia coli 94 0618
Subsystem of AGORA2 Escherichia coli 94 0618, a genome-scale metabolic model of Escherichia coli 94 0618, version 2.01. It holds 7 reactions and 6 genes.

- Cyanate + H2O -> Carbamate in the cytosol. carbamate hydro-lyase (EC 4.2.1.104), encoded by WP_000616247.1 or BD84_RS22435. MetaNetX MNXR17227.
- Carbamate + 2 H+ <-> CO2 + Ammonium in the cytosol. carbamate hydro-lyase (EC 4.2.1.104), encoded by BD84_RS22435 or WP_000616247.1. MetaNetX MNXR81877.
- Cyanate + H+ + Bicarbonate <-> Carbamate + CO2 in the cytosol. Cyanate C-N-lyase, encoded by WP_000616247.1 or BD84_RS22435.
- H2O + NAD+ + Ammonium <-> 2 H+ + Hydroxylamine + NADH in the cytosol. NADH:hydroxylamine oxidoreductase, encoded by BD84_RS19645 or WP_000458817.1.
- NADH + 2 Nitric oxide + 2 O2 -> H+ + NAD+ + 2 Nitrate in the cytosol. nitric oxide dioxygenase (EC 1.14.12.17), encoded by 1005405.3.3313_88.peg. MetaNetX MNXR3849.
- NADPH + 2 Nitric oxide + 2 O2 -> H+ + NADP+ + 2 Nitrate in the cytosol. nitric oxide dioxygenase (EC 1.14.12.17), encoded by 1005405.3.3313_88.peg. MetaNetX MNXR3850.
- H2O + 2 H+ + (-)-Ureidoglycolate -> CO2 + glyoxylate + 2 Ammonium in the cytosol. Ureidoglycolate hydrolase (EC 3.5.3.19), encoded by BD84_RS21575. MetaNetX MNXR84388.

Genes: WP_000616247.1, BD84_RS22435, BD84_RS19645, WP_000458817.1, 1005405.3.3313_88.peg, BD84_RS21575